Pathway: Metabolic pathways - Phocoena sinus (vaquita) (part 1 of 15)
KEGG pathway psiu01100
Organism: Phocoena sinus (vaquita) (Eukaryotes > Animals > Mammals > Artiodactyla)
Projected from a reference pathway through KEGG orthologs, so not all of it need apply to this organism.
Class: Pathway map

## Fatty acid biosynthesis, elongation (module M00083, complete in this genome)
1) Acetyl-[acyl-carrier protein] + Malonyl-[acyl-carrier protein] <=> Acetoacetyl-[acp]. Acetyl-[acyl-carrier protein] + Malonyl-[acyl-carrier protein] <=> Acetoacetyl-[acp] + CO2 + Acyl-carrier protein (R04355, EC 2.3.1.179, 2.3.1.85). Catalysed by fatty acid synthase, animal type: FASN (116745034); 3-oxoacyl-[acyl-carrier-protein] synthase II: OXSM (116753669).
2) Acetoacetyl-[acp] <=> (3R)-3-Hydroxybutanoyl-[acyl-carrier protein]. (3R)-3-Hydroxybutanoyl-[acyl-carrier protein] + NADP+ <=> Acetoacetyl-[acp] + NADPH + H+ (R04533, EC 2.3.1.85, 1.1.1.-). Catalysed by fatty acid synthase, animal type: FASN; carbonyl reductase 4 / 3-oxoacyl-[acyl-carrier protein] reductase beta subunit: CBR4 (116755441).
3) (3R)-3-Hydroxybutanoyl-[acyl-carrier protein] <=> But-2-enoyl-[acyl-carrier protein]. (3R)-3-Hydroxybutanoyl-[acyl-carrier protein] <=> But-2-enoyl-[acyl-carrier protein] + H2O (R04428, EC 2.3.1.85, 4.2.1.-). Catalysed by fatty acid synthase, animal type: FASN; 3-hydroxyacyl-thioester dehydratase, animal type: HTD2 (116762513).
4) But-2-enoyl-[acyl-carrier protein] <=> Butyryl-[acp]. Butyryl-[acp] + NADP+ <=> But-2-enoyl-[acyl-carrier protein] + NADPH + H+ (R04430, EC 2.3.1.85, 1.3.1.-). Catalysed by fatty acid synthase, animal type: FASN; mitochondrial enoyl-[acyl-carrier protein] reductase / trans-2-enoyl-CoA reductase: MECR (116740232).
5) Butyryl-[acp] + Malonyl-[acyl-carrier protein] <=> 3-Oxohexanoyl-[acp]. Butyryl-[acp] + Malonyl-[acyl-carrier protein] <=> 3-Oxohexanoyl-[acp] + CO2 + Acyl-carrier protein (R04952, EC 2.3.1.179, 2.3.1.85). Catalysed by fatty acid synthase, animal type: FASN; 3-oxoacyl-[acyl-carrier-protein] synthase II: OXSM.
6) 3-Oxohexanoyl-[acp] <=> (3R)-3-Hydroxyhexanoyl-[acyl-carrier protein]. (3R)-3-Hydroxyhexanoyl-[acyl-carrier protein] + NADP+ <=> 3-Oxohexanoyl-[acp] + NADPH + H+ (R04953, EC 2.3.1.85, 1.1.1.-). Catalysed by fatty acid synthase, animal type: FASN; carbonyl reductase 4 / 3-oxoacyl-[acyl-carrier protein] reductase beta subunit: CBR4.
7) (3R)-3-Hydroxyhexanoyl-[acyl-carrier protein] <=> trans-Hex-2-enoyl-[acp]. (3R)-3-Hydroxyhexanoyl-[acyl-carrier protein] <=> trans-Hex-2-enoyl-[acp] + H2O (R04954, EC 2.3.1.85, 4.2.1.-). Catalysed by fatty acid synthase, animal type: FASN; 3-hydroxyacyl-thioester dehydratase, animal type: HTD2.
8) trans-Hex-2-enoyl-[acp] <=> Hexanoyl-[acp]. Hexanoyl-[acp] + NADP+ <=> trans-Hex-2-enoyl-[acp] + NADPH + H+ (R04956, EC 2.3.1.85, 1.3.1.-). Catalysed by fatty acid synthase, animal type: FASN; mitochondrial enoyl-[acyl-carrier protein] reductase / trans-2-enoyl-CoA reductase: MECR.
9) Hexanoyl-[acp] + Malonyl-[acyl-carrier protein] <=> 3-Oxooctanoyl-[acp]. Hexanoyl-[acp] + Malonyl-[acyl-carrier protein] <=> 3-Oxooctanoyl-[acp] + CO2 + Acyl-carrier protein (R04957, EC 2.3.1.179, 2.3.1.85). Catalysed by fatty acid synthase, animal type: FASN; 3-oxoacyl-[acyl-carrier-protein] synthase II: OXSM.
10) 3-Oxooctanoyl-[acp] <=> (3R)-3-Hydroxyoctanoyl-[acyl-carrier protein]. (3R)-3-Hydroxyoctanoyl-[acyl-carrier protein] + NADP+ <=> 3-Oxooctanoyl-[acp] + NADPH + H+ (R04536, EC 2.3.1.85, 1.1.1.-). Catalysed by fatty acid synthase, animal type: FASN; carbonyl reductase 4 / 3-oxoacyl-[acyl-carrier protein] reductase beta subunit: CBR4.
11) (3R)-3-Hydroxyoctanoyl-[acyl-carrier protein] <=> trans-Oct-2-enoyl-[acp]. (3R)-3-Hydroxyoctanoyl-[acyl-carrier protein] <=> trans-Oct-2-enoyl-[acp] + H2O (R04537, EC 2.3.1.85, 4.2.1.-). Catalysed by fatty acid synthase, animal type: FASN; 3-hydroxyacyl-thioester dehydratase, animal type: HTD2.
12) trans-Oct-2-enoyl-[acp] <=> Octanoyl-[acp]. Octanoyl-[acp] + NADP+ <=> trans-Oct-2-enoyl-[acp] + NADPH + H+ (R04959, EC 2.3.1.85, 1.3.1.-). Catalysed by fatty acid synthase, animal type: FASN; mitochondrial enoyl-[acyl-carrier protein] reductase / trans-2-enoyl-CoA reductase: MECR.
13) Octanoyl-[acp] + Malonyl-[acyl-carrier protein] <=> 3-Oxodecanoyl-[acp]. Octanoyl-[acp] + Malonyl-[acyl-carrier protein] <=> 3-Oxodecanoyl-[acp] + CO2 + Acyl-carrier protein (R04960, EC 2.3.1.179, 2.3.1.85). Catalysed by fatty acid synthase, animal type: FASN; 3-oxoacyl-[acyl-carrier-protein] synthase II: OXSM.
14) 3-Oxodecanoyl-[acp] <=> (3R)-3-Hydroxydecanoyl-[acyl-carrier protein]. (3R)-3-Hydroxydecanoyl-[acyl-carrier protein] + NADP+ <=> 3-Oxodecanoyl-[acp] + NADPH (R04534, EC 2.3.1.85, 1.1.1.-). Catalysed by fatty acid synthase, animal type: FASN; carbonyl reductase 4 / 3-oxoacyl-[acyl-carrier protein] reductase beta subunit: CBR4.
15) (3R)-3-Hydroxydecanoyl-[acyl-carrier protein] <=> trans-Dec-2-enoyl-[acp]. (3R)-3-Hydroxydecanoyl-[acyl-carrier protein] <=> trans-Dec-2-enoyl-[acp] + H2O (R04535, EC 2.3.1.85, 4.2.1.-). Catalysed by fatty acid synthase, animal type: FASN; 3-hydroxyacyl-thioester dehydratase, animal type: HTD2.
16) trans-Dec-2-enoyl-[acp] <=> Decanoyl-[acp]. Decanoyl-[acp] + NADP+ <=> trans-Dec-2-enoyl-[acp] + NADPH + H+ (R04962, EC 2.3.1.85, 1.3.1.-). Catalysed by fatty acid synthase, animal type: FASN; mitochondrial enoyl-[acyl-carrier protein] reductase / trans-2-enoyl-CoA reductase: MECR.
17) Decanoyl-[acp] + Malonyl-[acyl-carrier protein] <=> 3-Oxododecanoyl-[acp]. Decanoyl-[acp] + Malonyl-[acyl-carrier protein] <=> 3-Oxododecanoyl-[acp] + CO2 + Acyl-carrier protein (R04963, EC 2.3.1.179, 2.3.1.85). Catalysed by fatty acid synthase, animal type: FASN; 3-oxoacyl-[acyl-carrier-protein] synthase II: OXSM.
18) 3-Oxododecanoyl-[acp] <=> (3R)-3-Hydroxydodecanoyl-[acyl-carrier protein]. (3R)-3-Hydroxydodecanoyl-[acyl-carrier protein] + NADP+ <=> 3-Oxododecanoyl-[acp] + NADPH + H+ (R04964, EC 2.3.1.85, 1.1.1.-). Catalysed by fatty acid synthase, animal type: FASN; carbonyl reductase 4 / 3-oxoacyl-[acyl-carrier protein] reductase beta subunit: CBR4.
19) (3R)-3-Hydroxydodecanoyl-[acyl-carrier protein] <=> trans-Dodec-2-enoyl-[acp]. (3R)-3-Hydroxydodecanoyl-[acyl-carrier protein] <=> trans-Dodec-2-enoyl-[acp] + H2O (R04965, EC 2.3.1.85, 4.2.1.-). Catalysed by fatty acid synthase, animal type: FASN; 3-hydroxyacyl-thioester dehydratase, animal type: HTD2.
20) trans-Dodec-2-enoyl-[acp] <=> Dodecanoyl-[acyl-carrier protein]. Dodecanoyl-[acyl-carrier protein] + NADP+ <=> trans-Dodec-2-enoyl-[acp] + NADPH + H+ (R04725, EC 2.3.1.85, 1.3.1.-). Catalysed by fatty acid synthase, animal type: FASN; mitochondrial enoyl-[acyl-carrier protein] reductase / trans-2-enoyl-CoA reductase: MECR.
21) Dodecanoyl-[acyl-carrier protein] + Malonyl-[acyl-carrier protein] <=> 3-Oxotetradecanoyl-[acp]. Dodecanoyl-[acyl-carrier protein] + Malonyl-[acyl-carrier protein] <=> 3-Oxotetradecanoyl-[acp] + CO2 + Acyl-carrier protein (R04726, EC 2.3.1.179, 2.3.1.85). Catalysed by fatty acid synthase, animal type: FASN; 3-oxoacyl-[acyl-carrier-protein] synthase II: OXSM.
22) 3-Oxotetradecanoyl-[acp] <=> (3R)-3-Hydroxytetradecanoyl-[acyl-carrier protein]. (3R)-3-Hydroxytetradecanoyl-[acyl-carrier protein] + NADP+ <=> 3-Oxotetradecanoyl-[acp] + NADPH + H+ (R04566, EC 2.3.1.85, 1.1.1.-). Catalysed by fatty acid synthase, animal type: FASN; carbonyl reductase 4 / 3-oxoacyl-[acyl-carrier protein] reductase beta subunit: CBR4.
23) (3R)-3-Hydroxytetradecanoyl-[acyl-carrier protein] <=> trans-Tetradec-2-enoyl-[acp]. (3R)-3-Hydroxytetradecanoyl-[acyl-carrier protein] <=> trans-Tetradec-2-enoyl-[acp] + H2O (R04568, EC 2.3.1.85, 4.2.1.-). Catalysed by fatty acid synthase, animal type: FASN; 3-hydroxyacyl-thioester dehydratase, animal type: HTD2.
24) trans-Tetradec-2-enoyl-[acp] <=> Tetradecanoyl-[acp]. Tetradecanoyl-[acp] + NADP+ <=> trans-Tetradec-2-enoyl-[acp] + NADPH + H+ (R04967, EC 2.3.1.85, 1.3.1.-). Catalysed by fatty acid synthase, animal type: FASN; mitochondrial enoyl-[acyl-carrier protein] reductase / trans-2-enoyl-CoA reductase: MECR.
25) Tetradecanoyl-[acp] + Malonyl-[acyl-carrier protein] <=> 3-Oxohexadecanoyl-[acp]. Tetradecanoyl-[acp] + Malonyl-[acyl-carrier protein] <=> 3-Oxohexadecanoyl-[acp] + CO2 + Acyl-carrier protein (R04968, EC 2.3.1.179, 2.3.1.85). Catalysed by fatty acid synthase, animal type: FASN; 3-oxoacyl-[acyl-carrier-protein] synthase II: OXSM.
26) 3-Oxohexadecanoyl-[acp] <=> (3R)-3-Hydroxypalmitoyl-[acyl-carrier protein]. (3R)-3-Hydroxypalmitoyl-[acyl-carrier protein] + NADP+ <=> 3-Oxohexadecanoyl-[acp] + NADPH + H+ (R04543, EC 2.3.1.85, 1.1.1.-). Catalysed by fatty acid synthase, animal type: FASN; carbonyl reductase 4 / 3-oxoacyl-[acyl-carrier protein] reductase beta subunit: CBR4.
27) (3R)-3-Hydroxypalmitoyl-[acyl-carrier protein] <=> trans-Hexadec-2-enoyl-[acp]. (3R)-3-Hydroxypalmitoyl-[acyl-carrier protein] <=> trans-Hexadec-2-enoyl-[acp] + H2O (R04544, EC 2.3.1.85, 4.2.1.-). Catalysed by fatty acid synthase, animal type: FASN; 3-hydroxyacyl-thioester dehydratase, animal type: HTD2.
28) trans-Hexadec-2-enoyl-[acp] <=> Hexadecanoyl-[acp]. Hexadecanoyl-[acp] + NADP+ <=> trans-Hexadec-2-enoyl-[acp] + NADPH + H+ (R04970, EC 2.3.1.85, 1.3.1.-). Catalysed by fatty acid synthase, animal type: FASN; mitochondrial enoyl-[acyl-carrier protein] reductase / trans-2-enoyl-CoA reductase: MECR.

## beta-Oxidation (module M00087, complete in this genome)
1) Palmitoyl-CoA <=> trans-Hexadec-2-enoyl-CoA. Palmitoyl-CoA + FAD <=> trans-Hexadec-2-enoyl-CoA + FADH2 (R01279, EC 1.3.3.6, 1.3.8.7, 1.3.8.8, 1.3.8.9). Catalysed by acyl-CoA oxidase: ACOX1 (116744969), ACOX3 (116754074); acyl-CoA dehydrogenase: ACADM (116739638); long-chain-acyl-CoA dehydrogenase: ACADL (116756693); very long chain acyl-CoA dehydrogenase: ACADVL (116745056).
2) trans-Hexadec-2-enoyl-CoA <=> (S)-3-Hydroxyhexadecanoyl-CoA. (S)-3-Hydroxyhexadecanoyl-CoA <=> trans-Hexadec-2-enoyl-CoA + H2O (R04738, EC 4.2.1.17). Catalysed by enoyl-CoA hydratase: ECHS1 (116741960); enoyl-CoA hydratase / 3-hydroxyacyl-CoA dehydrogenase / 3,2-trans-enoyl-CoA isomerase: EHHADH (116753374); enoyl-CoA hydratase / long-chain 3-hydroxyacyl-CoA dehydrogenase: HADHA (116764788).
3) (S)-3-Hydroxyhexadecanoyl-CoA <=> 3-Oxopalmitoyl-CoA. (S)-3-Hydroxyhexadecanoyl-CoA + NAD+ <=> 3-Oxopalmitoyl-CoA + NADH + H+ (R04737, EC 1.1.1.211, 1.1.1.35). Catalysed by 3-hydroxyacyl-CoA dehydrogenase: HADH (116753892); enoyl-CoA hydratase / 3-hydroxyacyl-CoA dehydrogenase / 3,2-trans-enoyl-CoA isomerase: EHHADH; enoyl-CoA hydratase / long-chain 3-hydroxyacyl-CoA dehydrogenase: HADHA.
4) 3-Oxopalmitoyl-CoA <=> Tetradecanoyl-CoA + Acetyl-CoA. Tetradecanoyl-CoA + Acetyl-CoA <=> CoA + 3-Oxopalmitoyl-CoA (R03991, EC 2.3.1.16). Catalysed by acetyl-CoA acyltransferase 2: ACAA2 (116739273); acetyl-CoA acyltransferase: HADHB (116764789); acetyl-CoA acyltransferase 1: ACAA1 (116761620).
5) Tetradecanoyl-CoA <=> trans-Tetradec-2-enoyl-CoA. Tetradecanoyl-CoA + FAD <=> trans-Tetradec-2-enoyl-CoA + FADH2 (R03990, EC 1.3.3.6, 1.3.8.7, 1.3.8.8, 1.3.8.9). Catalysed by acyl-CoA oxidase: ACOX1, ACOX3; acyl-CoA dehydrogenase: ACADM; long-chain-acyl-CoA dehydrogenase: ACADL; very long chain acyl-CoA dehydrogenase: ACADVL.
6) trans-Tetradec-2-enoyl-CoA <=> (S)-3-Hydroxytetradecanoyl-CoA. (S)-3-Hydroxytetradecanoyl-CoA <=> trans-Tetradec-2-enoyl-CoA + H2O (R04740, EC 4.2.1.17). Catalysed by enoyl-CoA hydratase: ECHS1; enoyl-CoA hydratase / 3-hydroxyacyl-CoA dehydrogenase / 3,2-trans-enoyl-CoA isomerase: EHHADH; enoyl-CoA hydratase / long-chain 3-hydroxyacyl-CoA dehydrogenase: HADHA.
7) (S)-3-Hydroxytetradecanoyl-CoA <=> 3-Oxotetradecanoyl-CoA. (S)-3-Hydroxytetradecanoyl-CoA + NAD+ <=> 3-Oxotetradecanoyl-CoA + NADH (R04739, EC 1.1.1.211, 1.1.1.35). Catalysed by 3-hydroxyacyl-CoA dehydrogenase: HADH; enoyl-CoA hydratase / 3-hydroxyacyl-CoA dehydrogenase / 3,2-trans-enoyl-CoA isomerase: EHHADH; enoyl-CoA hydratase / long-chain 3-hydroxyacyl-CoA dehydrogenase: HADHA.
8) 3-Oxotetradecanoyl-CoA <=> Lauroyl-CoA + Acetyl-CoA. Lauroyl-CoA + Acetyl-CoA <=> CoA + 3-Oxotetradecanoyl-CoA (R03858, EC 2.3.1.16). Catalysed by acetyl-CoA acyltransferase 2: ACAA2; acetyl-CoA acyltransferase: HADHB; acetyl-CoA acyltransferase 1: ACAA1.
9) Lauroyl-CoA <=> 2-trans-Dodecenoyl-CoA. Lauroyl-CoA + FAD <=> 2-trans-Dodecenoyl-CoA + FADH2 (R03857, EC 1.3.3.6, 1.3.8.7, 1.3.8.8). Catalysed by acyl-CoA oxidase: ACOX1, ACOX3; acyl-CoA dehydrogenase: ACADM; long-chain-acyl-CoA dehydrogenase: ACADL.
10) 2-trans-Dodecenoyl-CoA <=> (S)-3-Hydroxydodecanoyl-CoA. (S)-3-Hydroxydodecanoyl-CoA <=> 2-trans-Dodecenoyl-CoA + H2O (R04170, EC 4.2.1.17). Catalysed by enoyl-CoA hydratase: ECHS1; enoyl-CoA hydratase / 3-hydroxyacyl-CoA dehydrogenase / 3,2-trans-enoyl-CoA isomerase: EHHADH; enoyl-CoA hydratase / long-chain 3-hydroxyacyl-CoA dehydrogenase: HADHA.
11) (S)-3-Hydroxydodecanoyl-CoA <=> 3-Oxododecanoyl-CoA. (S)-3-Hydroxydodecanoyl-CoA + NAD+ <=> 3-Oxododecanoyl-CoA + NADH + H+ (R04741, EC 1.1.1.211, 1.1.1.35). Catalysed by 3-hydroxyacyl-CoA dehydrogenase: HADH; enoyl-CoA hydratase / 3-hydroxyacyl-CoA dehydrogenase / 3,2-trans-enoyl-CoA isomerase: EHHADH; enoyl-CoA hydratase / long-chain 3-hydroxyacyl-CoA dehydrogenase: HADHA.
12) 3-Oxododecanoyl-CoA <=> Decanoyl-CoA + Acetyl-CoA. Decanoyl-CoA + Acetyl-CoA <=> CoA + 3-Oxododecanoyl-CoA (R04742, EC 2.3.1.16). Catalysed by acetyl-CoA acyltransferase 2: ACAA2; acetyl-CoA acyltransferase: HADHB; acetyl-CoA acyltransferase 1: ACAA1.
13) Decanoyl-CoA <=> trans-Dec-2-enoyl-CoA. Decanoyl-CoA + FAD <=> trans-Dec-2-enoyl-CoA + FADH2 (R04754, EC 1.3.3.6, 1.3.8.7, 1.3.8.8). Catalysed by acyl-CoA oxidase: ACOX1, ACOX3; acyl-CoA dehydrogenase: ACADM; long-chain-acyl-CoA dehydrogenase: ACADL.
14) trans-Dec-2-enoyl-CoA <=> (S)-Hydroxydecanoyl-CoA. (S)-Hydroxydecanoyl-CoA <=> trans-Dec-2-enoyl-CoA + H2O (R04744, EC 4.2.1.17). Catalysed by enoyl-CoA hydratase: ECHS1; enoyl-CoA hydratase / 3-hydroxyacyl-CoA dehydrogenase / 3,2-trans-enoyl-CoA isomerase: EHHADH; enoyl-CoA hydratase / long-chain 3-hydroxyacyl-CoA dehydrogenase: HADHA.
15) (S)-Hydroxydecanoyl-CoA <=> 3-Oxodecanoyl-CoA. (S)-Hydroxydecanoyl-CoA + NAD+ <=> 3-Oxodecanoyl-CoA + NADH + H+ (R04743, EC 1.1.1.211, 1.1.1.35). Catalysed by 3-hydroxyacyl-CoA dehydrogenase: HADH; enoyl-CoA hydratase / 3-hydroxyacyl-CoA dehydrogenase / 3,2-trans-enoyl-CoA isomerase: EHHADH; enoyl-CoA hydratase / long-chain 3-hydroxyacyl-CoA dehydrogenase: HADHA.
16) 3-Oxodecanoyl-CoA <=> Octanoyl-CoA + Acetyl-CoA. Octanoyl-CoA + Acetyl-CoA <=> CoA + 3-Oxodecanoyl-CoA (R03778, EC 2.3.1.16). Catalysed by acetyl-CoA acyltransferase 2: ACAA2; acetyl-CoA acyltransferase: HADHB; acetyl-CoA acyltransferase 1: ACAA1.
17) Octanoyl-CoA <=> trans-Oct-2-enoyl-CoA. Octanoyl-CoA + FAD <=> trans-Oct-2-enoyl-CoA + FADH2 (R03777, EC 1.3.3.6, 1.3.8.7, 1.3.8.8). Catalysed by acyl-CoA oxidase: ACOX1, ACOX3; acyl-CoA dehydrogenase: ACADM; long-chain-acyl-CoA dehydrogenase: ACADL.
18) trans-Oct-2-enoyl-CoA <=> (S)-3-Hydroxyoctanoyl-CoA. (S)-3-Hydroxyoctanoyl-CoA <=> trans-Oct-2-enoyl-CoA + H2O (R04746, EC 4.2.1.17). Catalysed by enoyl-CoA hydratase: ECHS1; enoyl-CoA hydratase / 3-hydroxyacyl-CoA dehydrogenase / 3,2-trans-enoyl-CoA isomerase: EHHADH; enoyl-CoA hydratase / long-chain 3-hydroxyacyl-CoA dehydrogenase: HADHA.
19) (S)-3-Hydroxyoctanoyl-CoA <=> 3-Oxooctanoyl-CoA. (S)-3-Hydroxyoctanoyl-CoA + NAD+ <=> 3-Oxooctanoyl-CoA + NADH + H+ (R04745, EC 1.1.1.211, 1.1.1.35). Catalysed by 3-hydroxyacyl-CoA dehydrogenase: HADH; enoyl-CoA hydratase / 3-hydroxyacyl-CoA dehydrogenase / 3,2-trans-enoyl-CoA isomerase: EHHADH; enoyl-CoA hydratase / long-chain 3-hydroxyacyl-CoA dehydrogenase: HADHA.
20) 3-Oxooctanoyl-CoA <=> Hexanoyl-CoA + Acetyl-CoA. Hexanoyl-CoA + Acetyl-CoA <=> CoA + 3-Oxooctanoyl-CoA (R04747, EC 2.3.1.16). Catalysed by acetyl-CoA acyltransferase 2: ACAA2; acetyl-CoA acyltransferase: HADHB; acetyl-CoA acyltransferase 1: ACAA1.
21) Hexanoyl-CoA <=> trans-Hex-2-enoyl-CoA. Hexanoyl-CoA + FAD <=> trans-Hex-2-enoyl-CoA + FADH2 (R04751, EC 1.3.3.6, 1.3.8.1, 1.3.8.5, 1.3.8.7, 1.3.8.8). Catalysed by acyl-CoA oxidase: ACOX1, ACOX3; butyryl-CoA dehydrogenase: ACADS (116739314); acyl-CoA dehydrogenase: ACADM; long-chain-acyl-CoA dehydrogenase: ACADL; short-chain 2-methylacyl-CoA dehydrogenase: ACADSB (116741947).
22) trans-Hex-2-enoyl-CoA <=> (S)-Hydroxyhexanoyl-CoA. (S)-Hydroxyhexanoyl-CoA <=> trans-Hex-2-enoyl-CoA + H2O (R04749, EC 4.2.1.17). Catalysed by enoyl-CoA hydratase: ECHS1; enoyl-CoA hydratase / 3-hydroxyacyl-CoA dehydrogenase / 3,2-trans-enoyl-CoA isomerase: EHHADH; enoyl-CoA hydratase / long-chain 3-hydroxyacyl-CoA dehydrogenase: HADHA.
23) (S)-Hydroxyhexanoyl-CoA <=> 3-Oxohexanoyl-CoA. (S)-Hydroxyhexanoyl-CoA + NAD+ <=> 3-Oxohexanoyl-CoA + NADH + H+ (R04748, EC 1.1.1.211, 1.1.1.35). Catalysed by 3-hydroxyacyl-CoA dehydrogenase: HADH; enoyl-CoA hydratase / 3-hydroxyacyl-CoA dehydrogenase / 3,2-trans-enoyl-CoA isomerase: EHHADH; enoyl-CoA hydratase / long-chain 3-hydroxyacyl-CoA dehydrogenase: HADHA.
24) 3-Oxohexanoyl-CoA <=> Butanoyl-CoA + Acetyl-CoA. Acetyl-CoA + Butanoyl-CoA <=> CoA + 3-Oxohexanoyl-CoA (R01177, EC 2.3.1.16, 2.3.1.9). Catalysed by acetyl-CoA C-acetyltransferase: ACAT1 (116758853), ACAT2 (116763348); acetyl-CoA acyltransferase 2: ACAA2; acetyl-CoA acyltransferase: HADHB; acetyl-CoA acyltransferase 1: ACAA1.
25) Butanoyl-CoA <=> Crotonoyl-CoA. Butanoyl-CoA + FAD <=> FADH2 + Crotonoyl-CoA (R01175, EC 1.3.3.6, 1.3.8.1, 1.3.8.7). Catalysed by acyl-CoA oxidase: ACOX1, ACOX3; butyryl-CoA dehydrogenase: ACADS; acyl-CoA dehydrogenase: ACADM; short-chain 2-methylacyl-CoA dehydrogenase: ACADSB.
26) Crotonoyl-CoA <=> (S)-3-Hydroxybutanoyl-CoA. (S)-3-Hydroxybutanoyl-CoA <=> Crotonoyl-CoA + H2O (R03026, EC 4.2.1.17). Catalysed by enoyl-CoA hydratase: ECHS1; enoyl-CoA hydratase / 3-hydroxyacyl-CoA dehydrogenase / 3,2-trans-enoyl-CoA isomerase: EHHADH; enoyl-CoA hydratase / long-chain 3-hydroxyacyl-CoA dehydrogenase: HADHA.
27) (S)-3-Hydroxybutanoyl-CoA <=> Acetoacetyl-CoA. (S)-3-Hydroxybutanoyl-CoA + NAD+ <=> Acetoacetyl-CoA + NADH + H+ (R01975, EC 1.1.1.35). Catalysed by 3-hydroxyacyl-CoA dehydrogenase: HADH; enoyl-CoA hydratase / 3-hydroxyacyl-CoA dehydrogenase / 3,2-trans-enoyl-CoA isomerase: EHHADH.
28) Acetoacetyl-CoA <=> Acetyl-CoA. 2 Acetyl-CoA <=> CoA + Acetoacetyl-CoA (R00238, EC 2.3.1.16, 2.3.1.9). Catalysed by acetyl-CoA C-acetyltransferase: ACAT1, ACAT2; acetyl-CoA acyltransferase 2: ACAA2; acetyl-CoA acyltransferase: HADHB; acetyl-CoA acyltransferase 1: ACAA1.

## Fatty acid elongation in mitochondria (module M00085, complete in this genome)
1) Acyl-CoA + Acetyl-CoA => 3-Oxoacyl-CoA. Acyl-CoA + Acetyl-CoA <=> CoA + 3-Oxoacyl-CoA (R00391, EC 2.3.1.16). Catalysed by acetyl-CoA acyltransferase 2: ACAA2; acetyl-CoA acyltransferase: HADHB.
2) 3-Oxoacyl-CoA => (3S)-3-Hydroxyacyl-CoA. (3S)-3-Hydroxyacyl-CoA + NAD+ <=> 3-Oxoacyl-CoA + NADH + H+ (R01778, EC 1.1.1.211, 1.1.1.35). Catalysed by 3-hydroxyacyl-CoA dehydrogenase: HADH; enoyl-CoA hydratase / long-chain 3-hydroxyacyl-CoA dehydrogenase: HADHA.
3) (3S)-3-Hydroxyacyl-CoA => trans-2,3-Dehydroacyl-CoA. (3S)-3-Hydroxyacyl-CoA <=> trans-2,3-Dehydroacyl-CoA + H2O (R02685, EC 4.2.1.17). Catalysed by enoyl-CoA hydratase: ECHS1; enoyl-CoA hydratase / long-chain 3-hydroxyacyl-CoA dehydrogenase: HADHA.
4) trans-2,3-Dehydroacyl-CoA => Acyl-CoA. Acyl-CoA + NADP+ <=> trans-2,3-Dehydroacyl-CoA + NADPH + H+ (R07162, EC 1.3.1.38). Catalysed by mitochondrial enoyl-[acyl-carrier protein] reductase / trans-2-enoyl-CoA reductase: MECR.
5) From the substrate of step 1: Butanoyl-CoA + Acetyl-CoA <=> 3-Oxohexanoyl-CoA. Reaction R01177 (ACAT1, ACAT2, ACAA2, HADHB, ACAA1), as in step 24 of module M00087.
6) 3-Oxohexanoyl-CoA <=> (S)-Hydroxyhexanoyl-CoA. Reaction R04748 (HADH, EHHADH, HADHA), as in step 23 of module M00087.
7) (S)-Hydroxyhexanoyl-CoA <=> trans-Hex-2-enoyl-CoA. Reaction R04749 (ECHS1, EHHADH, HADHA), as in step 22 of module M00087.
8) trans-Hex-2-enoyl-CoA <=> Hexanoyl-CoA. trans-Hex-2-enoyl-CoA + NADPH + H+ <=> Hexanoyl-CoA + NADP+ (R06985, EC 1.3.1.38). Catalysed by mitochondrial enoyl-[acyl-carrier protein] reductase / trans-2-enoyl-CoA reductase: MECR.
9) Hexanoyl-CoA + Acetyl-CoA <=> 3-Oxooctanoyl-CoA. Reaction R04747 (ACAA2, HADHB, ACAA1), as in step 20 of module M00087.
10) 3-Oxooctanoyl-CoA <=> (S)-3-Hydroxyoctanoyl-CoA. Reaction R04745 (HADH, EHHADH, HADHA), as in step 19 of module M00087.
11) (S)-3-Hydroxyoctanoyl-CoA <=> trans-Oct-2-enoyl-CoA. Reaction R04746 (ECHS1, EHHADH, HADHA), as in step 18 of module M00087.
12) trans-Oct-2-enoyl-CoA <=> Octanoyl-CoA. Octanoyl-CoA + NADP+ <=> trans-Oct-2-enoyl-CoA + NADPH + H+ (R03776, EC 1.3.1.38). Catalysed by mitochondrial enoyl-[acyl-carrier protein] reductase / trans-2-enoyl-CoA reductase: MECR.
13) Octanoyl-CoA + Acetyl-CoA <=> 3-Oxodecanoyl-CoA. Reaction R03778 (ACAA2, HADHB, ACAA1), as in step 16 of module M00087.
14) 3-Oxodecanoyl-CoA <=> (S)-Hydroxydecanoyl-CoA. Reaction R04743 (HADH, EHHADH, HADHA), as in step 15 of module M00087.
15) (S)-Hydroxydecanoyl-CoA <=> trans-Dec-2-enoyl-CoA. Reaction R04744 (ECHS1, EHHADH, HADHA), as in step 14 of module M00087.
16) trans-Dec-2-enoyl-CoA <=> Decanoyl-CoA. Decanoyl-CoA + NADP+ <=> trans-Dec-2-enoyl-CoA + NADPH + H+ (R04753, EC 1.3.1.38). Catalysed by mitochondrial enoyl-[acyl-carrier protein] reductase / trans-2-enoyl-CoA reductase: MECR.
17) Decanoyl-CoA + Acetyl-CoA <=> 3-Oxododecanoyl-CoA. Reaction R04742 (ACAA2, HADHB, ACAA1), as in step 12 of module M00087.
18) 3-Oxododecanoyl-CoA <=> (S)-3-Hydroxydodecanoyl-CoA. Reaction R04741 (HADH, EHHADH, HADHA), as in step 11 of module M00087.
19) (S)-3-Hydroxydodecanoyl-CoA <=> 2-trans-Dodecenoyl-CoA. Reaction R04170 (ECHS1, EHHADH, HADHA), as in step 10 of module M00087.
20) 2-trans-Dodecenoyl-CoA <=> Lauroyl-CoA. Lauroyl-CoA + NADP+ <=> 2-trans-Dodecenoyl-CoA + NADPH + H+ (R03856, EC 1.3.1.38). Catalysed by mitochondrial enoyl-[acyl-carrier protein] reductase / trans-2-enoyl-CoA reductase: MECR.
21) Lauroyl-CoA + Acetyl-CoA <=> 3-Oxotetradecanoyl-CoA. Reaction R03858 (ACAA2, HADHB, ACAA1), as in step 8 of module M00087.
22) 3-Oxotetradecanoyl-CoA <=> (S)-3-Hydroxytetradecanoyl-CoA. Reaction R04739 (HADH, EHHADH, HADHA), as in step 7 of module M00087.
23) (S)-3-Hydroxytetradecanoyl-CoA <=> trans-Tetradec-2-enoyl-CoA. Reaction R04740 (ECHS1, EHHADH, HADHA), as in step 6 of module M00087.
24) trans-Tetradec-2-enoyl-CoA <=> Tetradecanoyl-CoA. Tetradecanoyl-CoA + NADP+ <=> trans-Tetradec-2-enoyl-CoA + NADPH + H+ (R03989, EC 1.3.1.38). Catalysed by mitochondrial enoyl-[acyl-carrier protein] reductase / trans-2-enoyl-CoA reductase: MECR.
25) Tetradecanoyl-CoA + Acetyl-CoA <=> 3-Oxopalmitoyl-CoA. Reaction R03991 (ACAA2, HADHB, ACAA1), as in step 4 of module M00087.
26) 3-Oxopalmitoyl-CoA <=> (S)-3-Hydroxyhexadecanoyl-CoA. Reaction R04737 (HADH, EHHADH, HADHA), as in step 3 of module M00087.
27) (S)-3-Hydroxyhexadecanoyl-CoA <=> trans-Hexadec-2-enoyl-CoA. Reaction R04738 (ECHS1, EHHADH, HADHA), as in step 2 of module M00087.
28) trans-Hexadec-2-enoyl-CoA <=> Palmitoyl-CoA. Palmitoyl-CoA + NADP+ <=> trans-Hexadec-2-enoyl-CoA + NADPH + H+ (R01278, EC 1.3.1.38). Catalysed by mitochondrial enoyl-[acyl-carrier protein] reductase / trans-2-enoyl-CoA reductase: MECR.

## Cholesterol biosynthesis, FPP => cholesterol (module M00101, complete in this genome)
1) trans,trans-Farnesyl diphosphate <=> Presqualene diphosphate. 2 trans,trans-Farnesyl diphosphate <=> Diphosphate + Presqualene diphosphate (R00702, EC 2.5.1.21). Catalysed by farnesyl-diphosphate farnesyltransferase: FDFT1 (116754942).
2) Presqualene diphosphate <=> Squalene. Presqualene diphosphate + NADPH + H+ <=> Diphosphate + Squalene + NADP+ (R02872, EC 2.5.1.21). Catalysed by farnesyl-diphosphate farnesyltransferase: FDFT1.
3) Squalene <=> (S)-2,3-Epoxysqualene. Squalene + Oxygen + [Reduced NADPH---hemoprotein reductase] <=> (S)-2,3-Epoxysqualene + [Oxidized NADPH---hemoprotein reductase] + H2O (R02874, EC 1.14.14.17). Catalysed by squalene monooxygenase: SQLE (116742380).
4) (S)-2,3-Epoxysqualene <=> Lanosterol (R03199, EC 5.4.99.7). Catalysed by lanosterol synthase: LSS (116753012).
5) Lanosterol <=> 4,4-Dimethyl-5alpha-cholesta-8,14,24-trien-3beta-ol. Lanosterol + 3 [Reduced NADPH---hemoprotein reductase] + 3 Oxygen <=> 4,4-Dimethyl-5alpha-cholesta-8,14,24-trien-3beta-ol + Formate + 3 [Oxidized NADPH---hemoprotein reductase] + 4 H2O (R05640, EC 1.14.14.154). Catalysed by sterol 14alpha-demethylase: 116759577.
6) 4,4-Dimethyl-5alpha-cholesta-8,14,24-trien-3beta-ol <=> 14-Demethyllanosterol. 14-Demethyllanosterol + NADP+ <=> 4,4-Dimethyl-5alpha-cholesta-8,14,24-trien-3beta-ol + NADPH + H+ (R05639, EC 1.3.1.70). Catalysed by Delta14-sterol reductase: TM7SF2 (116758810); Delta14-sterol reductase (lamin-B receptor): LBR (116752901).
7) 14-Demethyllanosterol <=> 4alpha-Methylzymosterol-4-carboxylate. 14-Demethyllanosterol + 6 Ferrocytochrome b5 + 3 Oxygen + 6 H+ <=> 4alpha-Methylzymosterol-4-carboxylate + 6 Ferricytochrome b5 + 4 H2O (R07509, EC 1.14.18.9). Catalysed by methylsterol monooxygenase: MSMO1 (116754694).
8) 4alpha-Methylzymosterol-4-carboxylate <=> 3-Keto-4-methylzymosterol. 4alpha-Methylzymosterol-4-carboxylate + NADP+ <=> 3-Keto-4-methylzymosterol + NADPH + H+ + CO2 (R07494, EC 1.1.1.170). Catalysed by sterol-4alpha-carboxylate 3-dehydrogenase (decarboxylating): NSDHL (116747920).
9) 3-Keto-4-methylzymosterol <=> 4alpha-Methylzymosterol. 3-Keto-4-methylzymosterol + NADPH + H+ <=> 4alpha-Methylzymosterol + NADP+ (R07495, EC 1.1.1.270). Catalysed by 17beta-estradiol 17-dehydrogenase / 3beta-hydroxysteroid 3-dehydrogenase: HSD17B7 (116743840).
10) 4alpha-Methylzymosterol <=> 4alpha-Carboxy-5alpha-cholesta-8,24-dien-3beta-ol. 4alpha-Methylzymosterol + 6 Ferrocytochrome b5 + 3 Oxygen + 6 H+ <=> 4alpha-Carboxy-5alpha-cholesta-8,24-dien-3beta-ol + 6 Ferricytochrome b5 + 4 H2O (R12403, EC 1.14.18.9). Catalysed by methylsterol monooxygenase: MSMO1.
11) 4alpha-Carboxy-5alpha-cholesta-8,24-dien-3beta-ol <=> Zymosterone. 4alpha-Carboxy-5alpha-cholesta-8,24-dien-3beta-ol + NADP+ <=> Zymosterone + NADPH + H+ + CO2 (R12404, EC 1.1.1.170). Catalysed by sterol-4alpha-carboxylate 3-dehydrogenase (decarboxylating): NSDHL.
12) Zymosterone <=> Zymosterol. Zymosterone + NADPH + H+ <=> Zymosterol + NADP+ (R12405, EC 1.1.1.270). Catalysed by 17beta-estradiol 17-dehydrogenase / 3beta-hydroxysteroid 3-dehydrogenase: HSD17B7.
13) Zymosterol <=> 5alpha-Cholest-8-en-3beta-ol. Zymosterol + NADPH + H+ <=> 5alpha-Cholest-8-en-3beta-ol + NADP+ (R07498, EC 1.3.1.72). Catalysed by Delta24-sterol reductase: DHCR24 (116762463).
14) 5alpha-Cholest-8-en-3beta-ol <=> Lathosterol. Lathosterol <=> 5alpha-Cholest-8-en-3beta-ol (R03353, EC 5.3.3.5). Catalysed by cholestenol Delta-isomerase: EBP (116747923).
15) Lathosterol <=> 7-Dehydrocholesterol. Lathosterol + 2 Ferrocytochrome b5 + Oxygen + 2 H+ <=> 7-Dehydrocholesterol + 2 Ferricytochrome b5 + 2 H2O (R07215, EC 1.14.19.20). Catalysed by Delta7-sterol 5-desaturase: SC5D (116758028).
16) 7-Dehydrocholesterol <=> Cholesterol. Cholesterol + NAD+ <=> 7-Dehydrocholesterol + NADH + H+ (R01451, EC 1.3.1.21). Catalysed by 7-dehydrocholesterol reductase: DHCR7 (116757385). Alternatively: Cholesterol + NADP+ <=> 7-Dehydrocholesterol + NADPH + H+ (R01456, EC 1.3.1.21). Catalysed by 7-dehydrocholesterol reductase: DHCR7.

## N-glycan precursor biosynthesis (module M00055, complete in this genome)
1) Dolichyl phosphate <=> N-Acetyl-D-glucosaminyldiphosphodolichol. UDP-N-acetyl-alpha-D-glucosamine + Dolichyl phosphate <=> UMP + N-Acetyl-D-glucosaminyldiphosphodolichol (R05969, EC 2.7.8.15). Catalysed by UDP-N-acetylglucosamine--dolichyl-phosphate N-acetylglucosaminephosphotransferase: DPAGT1 (116758730).
2) N-Acetyl-D-glucosaminyldiphosphodolichol <=> N,N'-Chitobiosyldiphosphodolichol. UDP-N-acetyl-D-glucosamine + N-Acetyl-D-glucosaminyldiphosphodolichol <=> UDP + N,N'-Chitobiosyldiphosphodolichol (R05970, EC 2.4.1.141). Catalysed by beta-1,4-N-acetylglucosaminyltransferase: ALG13 (116747163); beta-1,4-N-acetylglucosaminyltransferase: ALG14 (116743583).
3) N,N'-Chitobiosyldiphosphodolichol <=> (GlcNAc)2 (Man)1 (PP-Dol)1. GDP-D-mannose + N,N'-Chitobiosyldiphosphodolichol <=> GDP + G00003 (R05972, EC 2.4.1.142). Catalysed by beta-1,4-mannosyltransferase: ALG1 (116740326).
4) (GlcNAc)2 (Man)1 (PP-Dol)1 <=> (GlcNAc)2 (Man)2 (PP-Dol)1. GDP-D-mannose + G00003 <=> GDP + G00004 (R05973, EC 2.4.1.132). Catalysed by alpha-1,3/alpha-1,6-mannosyltransferase: ALG2 (116755849).
5) (GlcNAc)2 (Man)2 (PP-Dol)1 <=> (GlcNAc)2 (Man)3 (PP-Dol)1. GDP-D-mannose + G00004 <=> GDP + G00005 (R06238, EC 2.4.1.257). Catalysed by alpha-1,3/alpha-1,6-mannosyltransferase: ALG2.
